GCA_900637515.1 (dienerlab/2026_strain_course): adenine and adenosine salvage III
Organism: an organism or community that the file does not name
15 reactions and 3 genes.

1. Adenosine aminohydrolase (rxn01137_c0), EC 3.5.4.4
   H2O + H+ + Adenosine => NH3 + Inosine  (cytosol)

2. inosine:phosphate alpha-D-ribosyltransferase (rxn01358_c0), EC 2.4.2.1
   Phosphate + Inosine <=> Ribose 1-phosphate + HYXN  (cytosol)
   Genes: LR134375_1_959

3. Deoxyinosine:orthophosphate ribosyltransferase (rxn01985_c0), EC 2.4.2.2, 2.4.2.4
   Phosphate + Deoxyinosine <=> deoxyribose-1-phosphate + HYXN  (cytosol)
   Genes: LR134375_1_377 or LR134375_1_959

4. Deoxyguanosine:orthophosphate ribosyltransferase (rxn01446_c0), EC 2.4.2.2, 2.4.2.4
   Phosphate + Deoxyguanosine <=> Guanine + deoxyribose-1-phosphate  (cytosol)
   Genes: LR134375_1_377 or LR134375_1_959

5. GMP:diphosphate 5-phospho-alpha-D-ribosyltransferase (rxn00915_c0), EC 2.4.2.22
   PRPP + Guanine => PPi + H+ + GMP  (cytosol)

6. guanosine:phosphate alpha-D-ribosyltransferase (rxn01548_c0), EC 2.4.2.1
   Phosphate + Guanosine <=> Ribose 1-phosphate + Guanine  (cytosol)
   Genes: LR134375_1_959

7. Adenosine:phosphate alpha-D-ribosyltransferase (rxn01138_c0), EC 2.4.2.1
   Phosphate + Adenosine <=> Ribose 1-phosphate + Adenine  (cytosol)
   Genes: LR134375_1_959

8. Deoxyadenosine:orthophosphate ribosyltransferase (rxn01859_c0), EC 2.4.2.1
   Phosphate + Deoxyadenosine <=> Adenine + deoxyribose-1-phosphate  (cytosol)
   Genes: LR134375_1_959

9. deoxyuridine:orthophosphate 2-deoxy-D-ribosyltransferase (rxn01799_c0), EC 2.4.2.2, 2.4.2.4
   Phosphate + Deoxyuridine <=> Uracil + deoxyribose-1-phosphate  (cytosol)
   Genes: LR134375_1_377 or LR134375_1_959

10. purine-nucleoside:phosphate ribosyltransferase (rxn01684_c0), EC 2.4.2.1
   Phosphate + Nebularine <=> Ribose 1-phosphate + Purine  (cytosol)
   Genes: LR134375_1_959

11. N-Ribosylnicotinamide:orthophosphate ribosyltransferase (rxn01646_c0), EC 2.4.2.1
   Phosphate + N-Ribosylnicotinamide => H+ + Ribose 1-phosphate + Nicotinamide  (cytosol)
   Genes: LR134375_1_959

12. Nicotinate D-ribonucleoside:orthophosphate ribosyltransferase (rxn01647_c0), EC 2.4.2.1
   Phosphate + Nicotinate D-ribonucleoside => H+ + Ribose 1-phosphate + Niacin  (cytosol)
   Genes: LR134375_1_959

13. Xanthosine:orthophosphate ribosyltransferase (rxn01649_c0), EC 2.4.2.1
   Phosphate + Xanthosine => Ribose 1-phosphate + XAN  (cytosol)
   Genes: LR134375_1_959

14. XMP:pyrophosphate phosphoribosyltransferase (rxn01544_c0), EC 2.4.2.22
   PRPP + XAN => PPi + H+ + XMP  (cytosol)
   Genes: LR134375_1_334

15. Deoxyadenosine aminohydrolase (rxn01858_c0), EC 3.5.4.4
   H2O + H+ + Deoxyadenosine => NH3 + Deoxyinosine  (cytosol)